Cardiolipin Biosynthesis CL(18:0/20:3(11Z,14Z,17Z)/14:0/18:0) (SMP0290650)

Organism: Mus musculus
Category: Metabolite Pathway / Metabolic

Reactions among these elements
1. Dihydroxyacetone phosphate + NADH => Glycerol 3-phosphate + NAD; catalyst: Glycerol-3-phosphate dehydrogenase [NAD(+)], cytoplasmic (Gpd1)

Proteins
Glycerol-3-phosphate dehydrogenase [NAD(+)], cytoplasmic (Gpd1, P13707); Glycerol-3-phosphate dehydrogenase [NAD(+)], cytoplasmic (Gpd1, Q5DTS5); 1-Acyl-sn-glycerol-3-phosphate acyltransferase epsilon (Agpat5, Q9D1E8); 1-acyl-sn-glycerol-3-phosphate acyltransferase epsilon (Agpat5, Q8CGN6); Phosphatidate cytidylyltransferase 2 (Cds2, Q99L43); Phosphatidate cytidylyltransferase 2 (Cds2, Q6NSU1); CDP-diacylglycerol--glycerol-3-phosphate 3-phosphatidyltransferase, mitochondrial (Pgs1, Q8BHF7); CDP-diacylglycerol--glycerol-3-phosphate 3-phosphatidyltransferase, mitochondrial (Pgs1, Q8R4R7); Phosphatidylglycerophosphatase and protein-tyrosine phosphatase 1 (Ptpmt1, Q66GT5); Phosphatidylglycerophosphatase and protein-tyrosine phosphatase 1 (Ptpmt1, Q9D622); Glycerol-3-phosphate acyltransferase; Cardiolipin synthase

Genes in the diagram
Gpam, Crls1

Metabolites
CDP-DG(14:0/18:0); Coenzyme A; Cytidine monophosphate; Cytidine triphosphate; Dihydroxyacetone phosphate; Eicosatrienoyl-CoA; Glycerol 3-phosphate; Heptadecanoyl-CoA; Hydrogen Ion; LysoPA(18:0/0:0); NAD; NADH; PG(16:0/16:0); Phosphate; Pyrophosphate; Water

Summary
Cardiolipin (CL) is an important component of the inner mitochondrial membrane where it constitutes about 20% of the total lipid composition. It is essential for the optimal function of numerous enzymes that are involved in mitochondrial energy metabolism (Wikipedia). Cardiolipin biosynthesis occurs mainly in the mitochondria, but there also exists an alternative synthesis route for CDP-diacylglycerol that takes place in the endoplasmic reticulum. This second route may supplement this pathway. All membrane-localized enzymes are coloured dark green in the image. First, dihydroxyacetone phosphate (or glycerone phosphate) from glycolysis is used by the cytosolic enzyme glycerol-3-phosphate dehydrogenase [NAD(+)] to synthesize sn-glycerol 3-phosphate. Second, the mitochondrial outer membrane enzyme glycerol-3-phosphate acyltransferase esterifies an acyl-group to the sn-1 position of sn-glycerol 3-phosphate to form 1-acyl-sn-glycerol 3-phosphate (lysophosphatidic acid or LPA). Third, the enzyme 1-acyl-sn-glycerol-3-phosphate acyltransferase converts LPA into phosphatidic acid (PA or 1,2-diacyl-sn-glycerol 3-phosphate) by esterifying an acyl-group to the sn-2 position of the glycerol backbone. PA is then transferred to the inner mitochondrial membrane to continue cardiolipin synthesis. Fourth, magnesium-dependent phosphatidate cytidylyltransferase catalyzes the conversion of PA into CDP-diacylglycerol. Fifth, CDP-diacylglycerol--glycerol-3-phosphate 3-phosphatidyltransferase synthesizes phosphatidylglycerophosphate (PGP). Sixth, phosphatidylglycerophosphatase and protein-tyrosine phosphatase dephosphorylates PGP to form phosphatidylglycerol (PG). Last, cardiolipin synthase catalyzes the synthesis of cardiolipin by transferring a phosphatidyl group from a second CDP-diacylglycerol to PG. It requires a divalent metal cation cofactor.

References
PMID 3027100, PMID 3755721, PMID 3015943, PMID 1721057, PMID 16682971, PMID 16141072